Drug metabolism in Homo sapiens (part 4 of 4)
Subsystem of blankName (saracardoso/Metabolic_Models), a genome-scale metabolic model of Homo sapiens. It holds 572 reactions and 55 genes.

424. efflux of AM4N9-cyclosporine into bile
   ATP [cytosol] + H2O [cytosol] + AM4N9 (cyclosporine) [cytosol] -> ADP [cytosol] + H+ [cytosol] + Pi [cytosol] + AM4N9 (cyclosporine) [extracellular]
   Evidence: PMID 8361996, 8595701, 3276417, 1788988 Closed in the default model.

425. oxidation of AM4N to AM4N9 in hepatocytes
   H+ + NADPH + O2 + AM4N (cyclosporine) -> H2O + NADP+ + AM4N9 (cyclosporine)  (endoplasmic reticulum)
   Evidence: PMID 8361996, 2568911, 10503812 Closed in the default model.

426. AM4N9CSitr
   AM4N9 (cyclosporine) [endoplasmic reticulum] -> AM4N9 (cyclosporine) [cytosol] Closed in the default model.

427. demethylation of cyclosporine to AM4N in hepatocytes
   H+ + SAH + cyclosporine -> SAM + AM4N (cyclosporine)  (cytosol)
   Evidence: PMID 8361996, 2568911, 10503812 Closed in the default model.

428. efflux of AM4N-cyclosporine into bile
   ATP [cytosol] + H2O [cytosol] + AM4N (cyclosporine) [cytosol] -> ADP [cytosol] + H+ [cytosol] + Pi [cytosol] + AM4N (cyclosporine) [extracellular]
   Evidence: PMID 8361996, 8595701, 3276417, 1788988 Closed in the default model.

429. efflux of AM4N (cyclosporine) into portal blood
   AM4N (cyclosporine) [cytosol] -> AM4N (cyclosporine) [extracellular]
   Evidence: PMID 8849485, 1389941, 8361996, 8595701 Closed in the default model.

430. AM4NCSitr
   AM4N (cyclosporine) [cytosol] -> AM4N (cyclosporine) [endoplasmic reticulum] Closed in the default model.

431. oxidation of cyclosporine to AM9 in hepatocytes, EC 1.14.13.-, 1.14.14.1
   H+ + NADPH + O2 + cyclosporine -> H2O + NADP+ + AM9 (cyclosporine)  (endoplasmic reticulum)
   Genes: CYP3A5 or CYP3A4
   Evidence: PMID 8361996, 2568911, 10503812 Closed in the default model.

432. AM9CSAitr
   AM9 (cyclosporine) [endoplasmic reticulum] -> AM9 (cyclosporine) [cytosol] Closed in the default model.

433. efflux of AM9-cyclosporine into bile
   ATP [cytosol] + H2O [cytosol] + AM9 (cyclosporine) [cytosol] -> ADP [cytosol] + H+ [cytosol] + Pi [cytosol] + AM9 (cyclosporine) [extracellular]
   Evidence: PMID 8361996, 8595701, 3276417, 1788988 Closed in the default model.

434. efflux of AM9 (cyclosporine) into portal blood
   AM9 (cyclosporine) [cytosol] -> AM9 (cyclosporine) [extracellular]
   Evidence: PMID 8849485, 1389941, 8361996, 8595701 Closed in the default model.

435. excretion of carboxy-gliclazide into bile
   ATP [cytosol] + H2O [cytosol] + carboxy-gliclazide [cytosol] -> ADP [cytosol] + H+ [cytosol] + Pi [cytosol] + carboxy-gliclazide [extracellular]
   Evidence: PMID 1794262 Closed in the default model.

436. oxidation of methyl-hydroxy-gliclazide to carboxy-gliclazide in hepatocytes
   O2 + Methyl-hydroxy-gliclazide -> H+ + H2O + carboxy-gliclazide  (endoplasmic reticulum)
   Evidence: PMID 18204476, 1794262, 17517049, 8825191, 3984386 Closed in the default model.

437. CRGLZitr
   carboxy-gliclazide [endoplasmic reticulum] -> carboxy-gliclazide [cytosol] Closed in the default model.

438. excretion of carboxy-gliclazide into hepatic vein
   carboxy-gliclazide [cytosol] -> carboxy-gliclazide [extracellular]
   Evidence: PMID 8825191 Closed in the default model.

439. hydroxylation of cerivastatin-M1 to M24 in hepatocytes, EC 1.14.14.1, 1.14.13.-
   H+ + NADPH + O2 + cerivastatin-M1 -> H2O + NADP+ + cerivastatin-M24  (endoplasmic reticulum)
   Genes: CYP2C8 or CYP3A4
   Evidence: PMID 10976657, 12433802, 9172950, 10976657, 20739906, 9804052, 11129127 Closed in the default model.

440. CRVSM24itr
   cerivastatin-M24 [endoplasmic reticulum] -> cerivastatin-M24 [cytosol] Closed in the default model.

441. efflux of cerivastatin-M24 into bile
   ATP [cytosol] + H2O [cytosol] + cerivastatin-M24 [cytosol] -> ADP [cytosol] + H+ [cytosol] + Pi [cytosol] + cerivastatin-M24 [extracellular]
   Genes: ABCG2 Closed in the default model.

442. exit of cerivastatin-M24 into hepatic vein
   cerivastatin-M24 [cytosol] -> cerivastatin-M24 [extracellular]
   Evidence: PMID 10976657 Closed in the default model.

443. exit of cerivastatin-M1 into hepatic vein
   cerivastatin-M1 [cytosol] -> cerivastatin-M1 [extracellular]
   Evidence: PMID 10976657 Closed in the default model.

444. demethylation of cerivastatin-M23 to M24 in hepatocytes, EC 1.14.14.1, 1.14.13.-
   2 H+ + NADPH + O2 + SAH + cerivastatin-M23 -> H2O2 + NADP+ + SAM + cerivastatin-M24  (endoplasmic reticulum)
   Genes: CYP2C8 or CYP3A4
   Evidence: PMID 10976657, 12433802, 9172950, 10976657, 20739906, 9804052, 11129127 Closed in the default model.

445. cerivastatin uptake by hepatocytes by active transport
   ATP [cytosol] + H2O [cytosol] + cerivastatin [extracellular] -> ADP [cytosol] + H+ [cytosol] + Pi [cytosol] + cerivastatin [cytosol]
   Evidence: PMID 10976657 Closed in the default model.

446. efflux of cerivastatin by P-gp or BCRP from the enterocytes into lumen, EC 3.6.3.44
   ATP [cytosol] + H2O [cytosol] + cerivastatin [cytosol] -> ADP [cytosol] + H+ [cytosol] + Pi [cytosol] + cerivastatin [extracellular]
   Genes: ABCB1 or ABCG2
   Evidence: PMID 20103563 Closed in the default model.

447. cerivastatin uptake by enterocytes
   cerivastatin [extracellular] -> cerivastatin [cytosol]
   Evidence: PMID 10976657 Closed in the default model.

448. CRVSitr
   cerivastatin [cytosol] -> cerivastatin [endoplasmic reticulum] Closed in the default model.

449. demethylation of cerivastatin to M1 in hepatocytes, EC 1.14.14.1, 1.14.13.-
   2 H+ + NADPH + O2 + SAH + cerivastatin -> H2O2 + NADP+ + SAM + cerivastatin-M1  (endoplasmic reticulum)
   Genes: CYP2C8 or CYP3A4
   Evidence: PMID 12433802, 9172950, 10976657, 20739906, 9804052, 11129127 Closed in the default model.

450. glucuronidation of cerivastatin-M1, EC 2.4.1.17
   UDP-glucuronate + cerivastatin-M1 -> H+ + UDP + cerivastatin-M1-glucuronide  (endoplasmic reticulum)
   Genes: UGT1A1 or UGT1A3
   Evidence: PMID 9172950, 11950779, 15801541

451. beta-glucuronidase of cerivastatin-M1-glucuronide to M1 form, EC 3.2.1.31
   H2O + cerivastatin-M1-glucuronide -> glucuronate + cerivastatin-M1  (endoplasmic reticulum)
   Genes: GUSB
   Evidence: PMID 9172950, 11950779, 15801541

452. spontaneous conversion of glucuronide to cerivastatin-M22 in hepatocytes
   SAM + cerivastatin-M1-glucuronide -> glucuronate + H+ + SAH + cerivastatin-M22  (endoplasmic reticulum)
   Evidence: PMID 9172950, 11950779, 15801541 Closed in the default model.

453. CRVSM22itr
   cerivastatin-M22 [endoplasmic reticulum] -> cerivastatin-M22 [cytosol] Closed in the default model.

454. de-lactonization of cerivastatin-M22 to cerivastatin-M1 in hepatocytes
   H+ + H2O + SAH + cerivastatin-M22 -> SAM + cerivastatin-M1  (cytosol)
   Evidence: PMID 9172950, 11950779, 15801541 Closed in the default model.

455. efflux of cerivastatin-M1 into bile
   ATP [cytosol] + H2O [cytosol] + cerivastatin-M1 [cytosol] -> ADP [cytosol] + H+ [cytosol] + Pi [cytosol] + cerivastatin-M1 [extracellular]
   Genes: ABCG2 Closed in the default model.

456. hydroxylation of cerivastatin to M23 in hepatocytes, EC 1.14.14.1
   H+ + NADPH + O2 + cerivastatin -> H2O + NADP+ + cerivastatin-M23  (endoplasmic reticulum)
   Genes: CYP2C8
   Evidence: PMID 12433802, 9172950, 10976657, 20739906, 9804052, 11129127 Closed in the default model.

457. glucuronidation of cerivastatin-M23, EC 2.4.1.17
   UDP-glucuronate + cerivastatin-M23 -> H+ + UDP + cerivastatin-M23-glucuronide  (endoplasmic reticulum)
   Genes: UGT1A1 or UGT1A3
   Evidence: PMID 9172950, 11950779, 15801541

458. beta-glucuronidase of cerivastatin-M23-glucuronide to M23 form, EC 3.2.1.31
   H2O + cerivastatin-M23-glucuronide -> glucuronate + cerivastatin-M23  (endoplasmic reticulum)
   Genes: GUSB
   Evidence: PMID 9172950, 11950779, 15801541

459. spontaneous conversion of glucuronide to cerivastatin-M31 in hepatocytes
   SAM + cerivastatin-M23-glucuronide -> glucuronate + H+ + SAH + cerivastatin-M31  (endoplasmic reticulum)
   Evidence: PMID 9172950, 11950779, 15801541 Closed in the default model.

460. cerivastatin uptake by hepatocytes
   HCO3- [cytosol] + cerivastatin [extracellular] -> HCO3- [extracellular] + cerivastatin [cytosol]
   Genes: SLCO1B1 Closed in the default model.

461. uptake of cyclosporine by the enterocytes
   cyclosporine [extracellular] -> cyclosporine [cytosol]
   Evidence: PMID 1540489 Closed in the default model.

462. efflux of cyclosporine by P-gp from the enterocytes into lumen, EC 3.6.3.44
   ATP [cytosol] + H2O [cytosol] + cyclosporine [cytosol] -> ADP [cytosol] + H+ [cytosol] + Pi [cytosol] + cyclosporine [extracellular]
   Genes: ABCB1
   Evidence: PMID 20103563 Closed in the default model.

463. CSAitr
   cyclosporine [cytosol] -> cyclosporine [endoplasmic reticulum] Closed in the default model.

464. formation of deoxy-fluvastatin-dinor, EC 1.3.3.6, 4.2.1.17, 1.1.1.35, 2.3.1.16
   CoA + H2O + NAD+ + fluvastatin -> acetyl-CoA + H+ + H2O2 + NADH + deoxy-fluvastatin-dinor  (peroxisome)
   Genes: ACAA1 or EHHADH or HSD17B4 or ACOX1
   Evidence: PMID 9804052, 8104114 Closed in the default model.

465. oxidation of fluvastatin to N-desisopropyl-fluvastatin in hepatocytes, EC 1.14.13.-
   4 H+ + NADPH + O2 + 3 SAH + fluvastatin -> H2O2 + NADP+ + 3 SAM + N-desisopropyl-fluvastatin  (endoplasmic reticulum)
   Genes: CYP2C9
   Evidence: PMID 10064574, 11368292, 8104114, 9804052 Closed in the default model.

466. excretion of dehydro-gliclazide into bile
   ATP [cytosol] + H2O [cytosol] + dehydro-gliclazide [cytosol] -> ADP [cytosol] + H+ [cytosol] + Pi [cytosol] + dehydro-gliclazide [extracellular]
   Evidence: PMID 1794262 Closed in the default model.

467. dehydrogenation of gliclazide to dehydro-gliclazide in hepatocytes
   NADP+ + Gliclazide -> H+ + NADPH + dehydro-gliclazide  (cytosol)
   Evidence: PMID 8825191 Closed in the default model.

468. excretion of dehydro-gliclazide into hepatic vein
   dehydro-gliclazide [cytosol] -> dehydro-gliclazide [extracellular]
   Evidence: PMID 8825191 Closed in the default model.

469. formation of epoxy derivative of tacrolimus in hepatocytes
   3 H+ + O2 + 3 SAH + Tacrolimus -> 3 SAM + 31-O-Desmethyl,19-Hydroxy,37, 39-Epoxy-tacrolimus  (endoplasmic reticulum)
   Evidence: PMID 12190331, 7536652, 17965516, 16501005 Closed in the default model.

470. glucuronidation of fluvastatin
   UDP-glucuronate + fluvastatin -> H+ + UDP + fluvstatin-glucuronide  (endoplasmic reticulum)
   Evidence: PMID 15801541, 11950779, 8104114 Closed in the default model.

471. spontaneous conversion of glucuronide to trans-lactone-fluvastatin in hepatocytes
   fluvstatin-glucuronide -> glucuronate + trans-lactone-fluvastatin  (endoplasmic reticulum)
   Evidence: PMID 15801541, 11950779, 8104114 Closed in the default model.

472. hydrolysis of lactone to fluvastatin in hepatocytes
   H2O + trans-lactone-fluvastatin -> fluvastatin  (endoplasmic reticulum)
   Evidence: PMID 15801541, 11950779, 8104114 Closed in the default model.

473. TLACFVSitr
   trans-lactone-fluvastatin [endoplasmic reticulum] -> trans-lactone-fluvastatin [cytosol] Closed in the default model.

474. exit of trans-lactone-fluvastatin into hepatic vein for excretion in urine
   trans-lactone-fluvastatin [cytosol] -> trans-lactone-fluvastatin [extracellular]
   Evidence: PMID 8104114, 11368292 Closed in the default model.

475. efflux of fluvastatin into bile for excretion into faeces
   ATP [cytosol] + H2O [cytosol] + fluvastatin [cytosol] -> ADP [cytosol] + H+ [cytosol] + Pi [cytosol] + fluvastatin [extracellular] Closed in the default model.

476. uptake of fluvastatin by enterocytes
   HCO3- [cytosol] + fluvastatin [extracellular] -> HCO3- [extracellular] + fluvastatin [cytosol]
   Genes: SLCO2B1 Closed in the default model.

477. efflux of fluvastatin from enterocytes into portal blood
   fluvastatin [cytosol] -> fluvastatin [extracellular]
   Evidence: PMID 11368292 Closed in the default model.

478. threo isomer formation of fluvastatin
   fluvastatin -> threo-isomer of fluvastain  (cytosol)
   Evidence: PMID 8104114 Closed in the default model.

479. exit of threo-isomer of fluvastain into hepatic vein for excretion in urine
   threo-isomer of fluvastain [cytosol] -> threo-isomer of fluvastain [extracellular]
   Evidence: PMID 8104114, 11368292 Closed in the default model.

480. FVSitx
   fluvastatin [cytosol] -> fluvastatin [peroxisome] Closed in the default model.

481. FVSCOAhc
   ATP + CoA + fluvastatin -> AMP + PPi + fluvastatin-CoA form  (cytosol) Closed in the default model.

482. FVSCOAitx
   fluvastatin-CoA form [cytosol] -> fluvastatin-CoA form [peroxisome] Closed in the default model.

483. beta oxidation (4 cycles) & CYP oxidation of fluvastatin-CoA to des-isoproylpropionic-acid-fluvastatin-CoA in hepatocytes, EC 1.3.3.6, 4.2.1.17, 1.1.1.35, 2.3.1.16, 1.14.13.-
   4 CoA + 2 H2O + 4 NAD+ + NADPH + 2 O2 + fluvastatin-CoA form -> 4 acetyl-CoA + 3 H+ + 2 H2O2 + 4 NADH + NADP+ + des-isoproylpropionic-acid-fluvastatin-CoA  (peroxisome)
   Genes: ACAA1 or EHHADH or HSD17B4 or CYP2C9 or ACOX1
   Evidence: PMID 9804052, 8104114 Closed in the default model.

484. PROFVSCOAitx
   des-isoproylpropionic-acid-fluvastatin-CoA [peroxisome] -> des-isoproylpropionic-acid-fluvastatin-CoA [cytosol] Closed in the default model.

485. thioesterase/ hydrolase for release of des-isoproylpropionic-acid-fluvastatin in hepatocytes
   H2O + 2 SAM + des-isoproylpropionic-acid-fluvastatin-CoA -> CoA + 2 H+ + 2 SAH + des-isoproylpropionic-acid-fluvastatin  (cytosol)
   Evidence: PMID 9804052, 8104114 Closed in the default model.

486. exit of des-isoproylpropionic-acid-fluvastatin into hepatic vein
   des-isoproylpropionic-acid-fluvastatin [cytosol] -> des-isoproylpropionic-acid-fluvastatin [extracellular]
   Evidence: PMID 8104114, 11368292 Closed in the default model.

487. FVSitr
   fluvastatin [cytosol] -> fluvastatin [endoplasmic reticulum] Closed in the default model.

488. excretion of gliclazide into bile
   ATP [cytosol] + H2O [cytosol] + Gliclazide [cytosol] -> ADP [cytosol] + H+ [cytosol] + Pi [cytosol] + Gliclazide [extracellular]
   Evidence: PMID 1794262 Closed in the default model.

489. uptake of gliclazide into enterocytes
   Gliclazide [extracellular] -> Gliclazide [cytosol]
   Evidence: PMID 18844675, 1794262 Closed in the default model.

490. GLZitr
   Gliclazide [cytosol] -> Gliclazide [endoplasmic reticulum] Closed in the default model.

491. oxidation of gliclazide to methyl-hydroxy-gliclazide in hepatocytes, EC 1.14.13.-, 1.14.14.1
   H+ + NADPH + O2 + Gliclazide -> H2O + NADP+ + Methyl-hydroxy-gliclazide  (endoplasmic reticulum)
   Genes: CYP2C18 or CYP2C9 or CYP2C19
   Evidence: PMID 18204476, 1794262, 17517049, 8825191, 3984386 Closed in the default model.

492. MHGLZitr
   Methyl-hydroxy-gliclazide [endoplasmic reticulum] -> Methyl-hydroxy-gliclazide [cytosol] Closed in the default model.

493. excretion of Methyl-hydroxy-gliclazide into bile
   ATP [cytosol] + H2O [cytosol] + Methyl-hydroxy-gliclazide [cytosol] -> ADP [cytosol] + H+ [cytosol] + Pi [cytosol] + Methyl-hydroxy-gliclazide [extracellular]
   Evidence: PMID 1794262 Closed in the default model.

494. excretion of Methyl-hydroxy-gliclazide into hepatic vein
   Methyl-hydroxy-gliclazide [cytosol] -> Methyl-hydroxy-gliclazide [extracellular]
   Evidence: PMID 8825191 Closed in the default model.

495. oxidation of losartan to active metabolite EXP3174 (M6) in hepatocytes, EC 1.14.13.-
   O2 + Losartan -> H+ + H2O + Losartan-E3174/ losartan-M6  (endoplasmic reticulum)
   Genes: CYP2C9 or CYP3A4
   Evidence: PMID 16029066, 7736913, 1352222, 8529329, 7736926, 11408373 Closed in the default model.

496. glucuronidation of losartan-M6 to losartan-M4 in hepatocytes
   UDP-glucuronate + Losartan-E3174/ losartan-M6 -> UDP + Losartan-M4 (glucuronide derivative)  (endoplasmic reticulum)
   Evidence: PMID 16029066, 1352222, 18378273 Closed in the default model.

497. LST4EXPitr
   Losartan-E3174/ losartan-M6 [endoplasmic reticulum] -> Losartan-E3174/ losartan-M6 [cytosol] Closed in the default model.

498. uptake of Losartan-E3174 into hepatocytes
   chloride [cytosol] + Losartan-E3174/ losartan-M6 [extracellular] -> chloride [extracellular] + Losartan-E3174/ losartan-M6 [cytosol]
   Evidence: PMID 12024214 Closed in the default model.

499. efflux of Torasemide-M1 into hepatic vein
   chloride [extracellular] + Torasemide-M1 [cytosol] -> chloride [cytosol] + Torasemide-M1 [extracellular]
   Evidence: PMID 9474471 Closed in the default model.

500. uptake of Losartan-N2-glucuronide / Losartan-M7 into hepatocytes
   chloride [cytosol] + Losartan-N2-glucuronide / Losartan-M7 [extracellular] -> chloride [extracellular] + Losartan-N2-glucuronide / Losartan-M7 [cytosol]
   Evidence: PMID 12024214 Closed in the default model.

501. efflux of Torasemide-M3 into hepatic vein
   chloride [extracellular] + Torasemide-M3 [cytosol] -> chloride [cytosol] + Torasemide-M3 [extracellular]
   Evidence: PMID 9474471 Closed in the default model.

502. uptake of losartan via antiport into enterocytes
   chloride [cytosol] + Losartan [extracellular] -> chloride [extracellular] + Losartan [cytosol]
   Evidence: PMID 12024214 Closed in the default model.

503. efflux of Torasemide-M5 into hepatic vein
   chloride [extracellular] + Torasemide-M5 [cytosol] -> chloride [cytosol] + Torasemide-M5 [extracellular]
   Evidence: PMID 9474471 Closed in the default model.

504. efflux of Torasemide into hepatic vein
   chloride [extracellular] + Torasemide [cytosol] -> chloride [cytosol] + Torasemide [extracellular]
   Evidence: PMID 9474471 Closed in the default model.

505. uptake of torasemide into enterocytes via antiport
   HCO3- [cytosol] + Torasemide [extracellular] -> HCO3- [extracellular] + Torasemide [cytosol] Closed in the default model.

506. TMDitr
   Torasemide [cytosol] -> Torasemide [endoplasmic reticulum] Closed in the default model.

507. tolyl methylhydroxylation of torasemide in hepatocytes, EC 1.14.13.-
   H+ + NADPH + O2 + Torasemide -> H2O + NADP+ + Torasemide-M1  (endoplasmic reticulum)
   Genes: CYP2C9
   Evidence: PMID 7891318, 9474471, 15592327, 16969365, 19442083 Closed in the default model.

508. oxidation of torasemide-M1 to M5 in hepatocytes, EC 1.14.13.-
   O2 + Torasemide-M1 -> H+ + H2O + Torasemide-M5  (endoplasmic reticulum)
   Genes: CYP2C9
   Evidence: PMID 7891318, 9474471, 15592327, 16969365, 19442083 Closed in the default model.

509. TMDM1itr
   Torasemide-M1 [endoplasmic reticulum] -> Torasemide-M1 [cytosol] Closed in the default model.

510. hydroxylation of torasemide to torasemide-M3 in hepatocytes
   H+ + NADPH + O2 + Torasemide -> H2O + NADP+ + Torasemide-M3  (endoplasmic reticulum)
   Evidence: PMID 7891318, 9474471, 15592327, 16969365, 19442083 Closed in the default model.

511. uptake of torasemide into hepatocytes via OAT1
   AKG [cytosol] + Na+ [extracellular] + Torasemide [extracellular] -> AKG [extracellular] + Na+ [cytosol] + Torasemide [cytosol]
   Genes: SLC22A6
   Evidence: PMID 15039295, 16934049, 15592327, 10919840 Closed in the default model.

512. uptake of torasemide into enterocytes via diffusion
   Torasemide [extracellular] -> Torasemide [cytosol] Closed in the default model.

513. efflux of losartan by P-gp from the enterocytes into lumen, EC 3.6.3.44
   ATP [cytosol] + H2O [cytosol] + Losartan [cytosol] -> ADP [cytosol] + H+ [cytosol] + Pi [cytosol] + Losartan [extracellular]
   Genes: ABCB1
   Evidence: PMID 20103563 Closed in the default model.

514. uptake of losartan via diffusion into enterocytes
   Losartan [extracellular] -> Losartan [cytosol]
   Evidence: PMID 10725273, 18824524 Closed in the default model.

515. LSTNitr
   Losartan [cytosol] -> Losartan [endoplasmic reticulum] Closed in the default model.

516. formation of losartan-N1-glucuronide in hepatocytes, EC 2.4.1.17
   UDP-glucuronate + Losartan -> UDP + Losartan-N1-glucuronide  (endoplasmic reticulum)
   Genes: UGT1A10
   Evidence: PMID 18378273 Closed in the default model.

517. oxidation of losartan to Losartan-M1 in hepatocytes, EC 1.14.13.-
   H+ + NADPH + O2 + Losartan -> H2O + NADP+ + Losartan-M1  (endoplasmic reticulum)
   Genes: CYP2C9 or CYP3A4
   Evidence: PMID 16029066, 1352222, 18378273 Closed in the default model.

518. oxidation of losartan to Losartan-M2 in hepatocytes, EC 1.14.13.-
   H+ + NADPH + O2 + Losartan -> H2O + NADP+ + Losartan-M2  (endoplasmic reticulum)
   Genes: CYP2C9 or CYP3A4
   Evidence: PMID 16029066, 1352222, 18378273 Closed in the default model.

519. oxidation of losartan to Losartan-M5 in hepatocytes, EC 1.14.13.-
   H+ + NADPH + O2 + Losartan -> H2O + NADP+ + Losartan-M5  (endoplasmic reticulum)
   Genes: CYP2C9 or CYP3A4
   Evidence: PMID 16029066, 1352222, 18378273 Closed in the default model.

520. glucuronidation of losartan to losartan-M7/Losartan-N2-glucuronide in hepatocytes, EC 2.4.1.17
   UDP-glucuronate + Losartan -> UDP + Losartan-N2-glucuronide / Losartan-M7  (endoplasmic reticulum)
   Genes: UGT2B7 or UGT2B17 or UGT1A9 or UGT1A1 or UGT1A8 or UGT1A10 or UGT1A3 or UGT1A7 or UGT1A4
   Evidence: PMID 16029066, 1352222, 18378273 Closed in the default model.

521. LSTNM7itr
   Losartan-N2-glucuronide / Losartan-M7 [endoplasmic reticulum] -> Losartan-N2-glucuronide / Losartan-M7 [cytosol] Closed in the default model.

522. reconversion of open acid form to lactone form of lovastatin
   ATP + lovastatin-hydroxyacid form -> AMP + PPi + lovastatin lactone form  (cytosol)
   Evidence: PMID 11560866, 7905377, 11950779 Closed in the default model.

523. conversion of pro-durg lovastatin to active hydroxyacid form in hepatocytes, EC 3.1.1.2
   H2O + lovastatin lactone form -> H+ + lovastatin-hydroxyacid form  (cytosol)
   Genes: PON3
   Evidence: PMID 9929499, 15772423, 1929403 Closed in the default model.

524. efflux of lovastatin acid by P-gp from the enterocytes into lumen, EC 3.6.3.44
   ATP [cytosol] + H2O [cytosol] + lovastatin-hydroxyacid form [cytosol] -> ADP [cytosol] + H+ [cytosol] + Pi [cytosol] + lovastatin-hydroxyacid form [extracellular]
   Genes: ABCB1
   Evidence: PMID 20103563 Closed in the default model.

525. LVSTACIDitr
   lovastatin-hydroxyacid form [cytosol] -> lovastatin-hydroxyacid form [endoplasmic reticulum] Closed in the default model.

526. hydroxylation of lovastatin-hydroxyacid form to 6-beta-hydroxy-lovastatin-acid form, EC 1.14.13.-, 1.14.14.1
   H+ + NADPH + O2 + lovastatin-hydroxyacid form -> H2O + NADP+ + 6'-beta-hydroxy-lovastatin-acid form  (endoplasmic reticulum)
   Genes: CYP3A5 or CYP2C8 or CYP3A4
   Evidence: PMID 15998357 Closed in the default model.

527. 6HLVSTACIDitr
   6'-beta-hydroxy-lovastatin-acid form [endoplasmic reticulum] -> 6'-beta-hydroxy-lovastatin-acid form [cytosol] Closed in the default model.

528. hydroxylation of lovastatin-hydroxyacid form to 6-beta-hydroxy-lovastatin-acid form, EC 1.14.13.-, 1.14.14.1
   H+ + NADPH + O2 + lovastatin-hydroxyacid form -> 2 H2O + NADP+ + 6'-exomethylene-lovastatin-acid form  (endoplasmic reticulum)
   Genes: CYP3A5 or CYP2C8 or CYP3A4
   Evidence: PMID 15998357 Closed in the default model.

529. 6MELVACIDitr
   6'-exomethylene-lovastatin-acid form [endoplasmic reticulum] -> 6'-exomethylene-lovastatin-acid form [cytosol] Closed in the default model.

530. efflux of lovastatin lactone by P-gp from the enterocytes into lumen, EC 3.6.3.44
   ATP [cytosol] + H2O [cytosol] + lovastatin lactone form [cytosol] -> ADP [cytosol] + H+ [cytosol] + Pi [cytosol] + lovastatin lactone form [extracellular]
   Genes: ABCB1
   Evidence: PMID 20103563 Closed in the default model.

531. uptake of lovastatin by enterocytes
   lovastatin lactone form [extracellular] -> lovastatin lactone form [cytosol]
   Evidence: PMID 16714062 Closed in the default model.

532. LVSTitr
   lovastatin lactone form [cytosol] -> lovastatin lactone form [endoplasmic reticulum] Closed in the default model.

533. oxidation of lovastatin to 3-hydroxy-lovastatin in hepatocytes, EC 1.14.13.-, 1.14.14.1
   H+ + NADPH + O2 + lovastatin lactone form -> H2O + NADP+ + 3''-hydroxy-lovastatin lactone form  (endoplasmic reticulum)
   Genes: CYP3A5 or CYP2C8 or CYP3A4
   Evidence: PMID 1929403, 15998357, 11029845 Closed in the default model.

534. 3HLVSTitr
   3''-hydroxy-lovastatin lactone form [endoplasmic reticulum] -> 3''-hydroxy-lovastatin lactone form [cytosol] Closed in the default model.

535. oxidation of lovastatin to 6-beta-hydroxy-lovastatin in hepatocytes, EC 1.14.13.-, 1.14.14.1
   H+ + NADPH + O2 + lovastatin lactone form -> H2O + NADP+ + 6'-beta-hydroxy-lovastatin lactone form  (endoplasmic reticulum)
   Genes: CYP3A5 or CYP2C8 or CYP3A4
   Evidence: PMID 1929403, 15998357, 11029845 Closed in the default model.

536. 6HLVSTitr
   6'-beta-hydroxy-lovastatin lactone form [endoplasmic reticulum] -> 6'-beta-hydroxy-lovastatin lactone form [cytosol] Closed in the default model.

537. oxidation of lovastatin to 6-exomethylene-lovastatin in hepatocytes, EC 1.14.13.-, 1.14.14.1
   H+ + NADPH + O2 + lovastatin lactone form -> 2 H2O + NADP+ + 6'-exomethylene-lovastatin lactone form  (endoplasmic reticulum)
   Genes: CYP3A5 or CYP2C8 or CYP3A4
   Evidence: PMID 1929403, 15998357, 11029845 Closed in the default model.

538. 6MELVSTitr
   6'-exomethylene-lovastatin lactone form [endoplasmic reticulum] -> 6'-exomethylene-lovastatin lactone form [cytosol] Closed in the default model.

539. efflux of midazolam-glucuronide into hepatic vein
   Midazolam-glucuronide [cytosol] -> Midazolam-glucuronide [extracellular]
   Evidence: PMID 18256203, 7199324 Closed in the default model.

540. uptake of midazolam by enterocytes
   Midazolam [extracellular] -> Midazolam [cytosol]
   Evidence: PMID 17498391 Closed in the default model.

541. efflux of midazolam by P-gp from the enterocytes into lumen, EC 3.6.3.44
   ATP [cytosol] + H2O [cytosol] + Midazolam [cytosol] -> ADP [cytosol] + H+ [cytosol] + Pi [cytosol] + Midazolam [extracellular]
   Genes: ABCB1
   Evidence: PMID 12751631 Closed in the default model.

542. MDZitr
   Midazolam [cytosol] -> Midazolam [endoplasmic reticulum] Closed in the default model.

543. MDZGLChr
   UDP-glucuronate + Midazolam -> UDP + Midazolam-glucuronide  (endoplasmic reticulum) Closed in the default model.

544. MDZGLCitr
   Midazolam-glucuronide [endoplasmic reticulum] -> Midazolam-glucuronide [cytosol] Closed in the default model.

545. efflux of pitavastatin by BCRP from the enterocytes into lumen
   ATP [cytosol] + H2O [cytosol] + pitavastatin [cytosol] -> ADP [cytosol] + H+ [cytosol] + Pi [cytosol] + pitavastatin [extracellular]
   Genes: ABCG2 Closed in the default model.

546. uptake of pitavastatin by enterocytes
   HCO3- [cytosol] + pitavastatin [extracellular] -> HCO3- [extracellular] + pitavastatin [cytosol]
   Genes: SLCO1A2 or SLCO2B1 Closed in the default model.

547. efflux of pitavastatin from enterocytes into portal blood
   pitavastatin [cytosol] -> pitavastatin [extracellular]
   Evidence: PMID 17721009, 17657716, 17086094 Closed in the default model.

548. PTVSTitr
   pitavastatin [cytosol] -> pitavastatin [endoplasmic reticulum] Closed in the default model.

549. glucuronidation of pitavastatin in hepatocytes, EC 2.4.1.17
   2 UDP-glucuronate + pitavastatin -> 2 UDP + pitavastatin-glucuronide  (endoplasmic reticulum)
   Genes: UGT1A6 or UGT2B7 or UGT1A1 or UGT1A3 or UGT1A4
   Evidence: PMID 12519692, 15801541, 11950779 Closed in the default model.

550. spontaneous conversion of glucuronide to lactone form of pitavastatin in hepatocytes
   pitavastatin-glucuronide -> 2 glucuronate + pitavastatin-lactone  (endoplasmic reticulum)
   Evidence: PMID 12519692, 15801541, 11950779 Closed in the default model.

551. hydrolysis of latone to free acid form of pitavastatin in hepatocytes, EC 3.1.1.2
   2 H2O + pitavastatin-lactone -> 2 H+ + pitavastatin  (endoplasmic reticulum)
   Genes: PON3
   Evidence: PMID 12519692, 15801541, 11950779 Closed in the default model.

552. oxidation of pitavastatin to pitavastatin-M13 in hepatocytes, EC 1.14.13.-, 1.14.14.1
   H+ + NADPH + 2 O2 + pitavastatin -> H2O2 + NADP+ + pitavastatin-M13  (endoplasmic reticulum)
   Genes: CYP2C9 or CYP2C8
   Evidence: PMID 12519692, 10077432 Closed in the default model.

553. PTVSTM13itr
   pitavastatin-M13 [endoplasmic reticulum] -> pitavastatin-M13 [cytosol] Closed in the default model.

554. PTVSTM13te
   pitavastatin-M13 [cytosol] -> pitavastatin-M13 [extracellular] Closed in the default model.

555. oxidation of pitavastatin to pitavastatin-M3 in hepatocytes, EC 1.14.13.-
   O2 + pitavastatin -> 2 H2O + pitavastatin-M3  (endoplasmic reticulum)
   Genes: CYP3A4
   Evidence: PMID 12519692, 10077432 Closed in the default model.

556. PTVSTLACitr
   pitavastatin-lactone [endoplasmic reticulum] -> pitavastatin-lactone [cytosol] Closed in the default model.

557. exit of pravastatin-lactone into hepatic vein
   pitavastatin-lactone [cytosol] -> pitavastatin-lactone [extracellular]
   Evidence: PMID 12519692, 22356292 Closed in the default model.

558. efflux of simvastatin dihydroxy acid form into bile
   ATP [cytosol] + H2O [cytosol] + simvastatin dihydroxy acid form [cytosol] -> ADP [cytosol] + H+ [cytosol] + Pi [cytosol] + simvastatin dihydroxy acid form [extracellular]
   Genes: ABCB1 Closed in the default model.

559. beta-glucuronidation of simvastatin-acyl-glucuronide to simvastatin dihydroxy acid form, EC 3.2.1.31
   H2O + simvastatin-acyl-glucuronide -> glucuronate + H+ + simvastatin dihydroxy acid form  (endoplasmic reticulum)
   Genes: GUSB
   Evidence: PMID 11950779

560. glucuronidation of the open acid form of simvastatin, EC 2.4.1.17
   UDP-glucuronate + simvastatin dihydroxy acid form -> UDP + simvastatin-acyl-glucuronide  (endoplasmic reticulum)
   Genes: UGT1A1 or UGT1A3
   Evidence: PMID 11950779

561. spontaneous conversion of glucuronide to lactone form of simvastatin
   simvastatin-acyl-glucuronide -> glucuronate + simvastatin lactone form  (endoplasmic reticulum)
   Evidence: PMID 11950779 Closed in the default model.

562. efflux of simvastatin dihydroxy acid form into hepatic vein
   simvastatin dihydroxy acid form [cytosol] -> simvastatin dihydroxy acid form [extracellular]
   Evidence: PMID 1971563 Closed in the default model.

563. efflux of simvastatin by P-gp from the enterocytes into lumen, EC 3.6.3.44
   ATP [cytosol] + H2O [cytosol] + simvastatin lactone form [cytosol] -> ADP [cytosol] + H+ [cytosol] + Pi [cytosol] + simvastatin lactone form [extracellular]
   Genes: ABCB1
   Evidence: PMID 15616150 Closed in the default model.

564. uptake of simvastatin by enterocytes
   simvastatin lactone form [extracellular] -> simvastatin lactone form [cytosol]
   Evidence: PMID 16714062 Closed in the default model.

565. conversion of simvastatin pro-drug to active form, EC 3.1.1.2
   H2O + simvastatin lactone form -> H+ + simvastatin dihydroxy acid form  (cytosol)
   Genes: PON3
   Evidence: PMID 1976071, 9321523, 1971563, 11950779 Closed in the default model.

566. conversion of open acid form to lactone form of simvastatin
   ATP + simvastatin dihydroxy acid form -> AMP + PPi + simvastatin lactone form  (cytosol)
   Evidence: PMID 11950779 Closed in the default model.

567. SMVitr
   simvastatin lactone form [cytosol] -> simvastatin lactone form [endoplasmic reticulum] Closed in the default model.

568. SMVACIDitr
   simvastatin dihydroxy acid form [cytosol] -> simvastatin dihydroxy acid form [endoplasmic reticulum] Closed in the default model.

569. uptake of simvastatin by hepatocytes
   HCO3- [cytosol] + simvastatin lactone form [extracellular] -> HCO3- [extracellular] + simvastatin lactone form [cytosol]
   Genes: SLCO1B1
   Evidence: PMID 21245207, 19785645, 21942630 Closed in the default model.

570. uptake of tacrolimus by enterocytes
   Tacrolimus [extracellular] -> Tacrolimus [cytosol]
   Evidence: PMID 12676880 Closed in the default model.

571. efflux of tacrolimus into intestinal lumen by P-gp
   ATP [cytosol] + H2O [cytosol] + Tacrolimus [cytosol] -> ADP [cytosol] + H+ [cytosol] + Pi [cytosol] + Tacrolimus [extracellular]
   Genes: ABCB1 Closed in the default model.

572. TACRitr
   Tacrolimus [cytosol] -> Tacrolimus [endoplasmic reticulum] Closed in the default model.